Pathway: Metabolic pathways - Nonlabens dokdonensis (part 6 of 6)
KEGG pathway ndo01100
Organism: Nonlabens dokdonensis (Prokaryotes > Bacteria > Bacteroidota > Nonlabens)
Genes are placed on KEGG's reference pathway by orthology. The organism may not use every step.

[Further reactions]
- 7,8-Diaminononanoate <=> 8-Amino-7-(carboxyamino)nonanoate. 7,8-Diaminononanoate + CO2 <=> 8-Amino-7-(carboxyamino)nonanoate (R12933, EC 6.3.3.3). Catalysed by dethiobiotin synthetase: bioD.
- 3-Hydroxypimeloyl-CoA <=> 3-Oxopimeloyl-CoA. 3-Hydroxypimeloyl-CoA + NAD+ <=> 3-Oxopimeloyl-CoA + NADH + H+ (R05305, EC 1.1.1.35). Catalysed by 3-hydroxyacyl-CoA dehydrogenase: DDD_2658.
- 3-Oxopimeloyl-CoA <=> Glutaryl-CoA. 3-Oxopimeloyl-CoA + CoA <=> Glutaryl-CoA + Acetyl-CoA (R05586, EC 2.3.1.16). Catalysed by acetyl-CoA acyltransferase: fadA.
- Biotin <=> Biotinyl-5'-AMP. ATP + Biotin <=> Diphosphate + Biotinyl-5'-AMP (R01074, EC 6.3.4.15). Catalysed by BirA family transcriptional regulator, biotin operon repressor / biotin---[acetyl-CoA-carboxylase] ligase: DDD_0568.
- Biotinyl-5'-AMP <=> Holo-[carboxylase]. Biotinyl-5'-AMP + Apo-[carboxylase] <=> AMP + Holo-[carboxylase] (R05145, EC 6.3.4.15). Catalysed by BirA family transcriptional regulator, biotin operon repressor / biotin---[acetyl-CoA-carboxylase] ligase: DDD_0568.
- HCO3- <=> CO2. HCO3- + H+ <=> CO2 + H2O (R10092, EC 4.2.1.1). Catalysed by carbonic anhydrase: DDD_2128, DDD_2778.
- Starch <=> alpha-D-Glucose. Starch + H2O <=> D-Glucose + Starch (R01790, EC 3.2.1.3). Catalysed by glucan 1,4-alpha-glucosidase: susB.
- Starch <=> Dextrin. Starch <=> Dextrin + Maltose (R02112, EC 3.2.1.1, 3.2.1.133). Catalysed by alpha-amylase: DDD_2505; cyclomaltodextrinase / maltogenic alpha-amylase / neopullulanase: DDD_0978.
- Cyclomaltodextrin <=> Maltodextrin. Cyclomaltodextrin + H2O <=> Maltodextrin (R03122, EC 3.2.1.54). Catalysed by cyclomaltodextrinase / maltogenic alpha-amylase / neopullulanase: DDD_0978.
- Maltodextrin <=> Maltose. Maltodextrin + H2O <=> Maltose (R11262, EC 3.2.1.1, 3.2.1.133). Catalysed by alpha-amylase: DDD_2505; cyclomaltodextrinase / maltogenic alpha-amylase / neopullulanase: DDD_0978.
- Maltose <=> D-Glucose. Maltose + H2O <=> 2 D-Glucose (R00028, EC 3.2.1.20). Catalysed by alpha-glucosidase: DDD_0786.
- Maltose <=> D-Glucose. Maltose + Orthophosphate <=> D-Glucose + beta-D-Glucose 1-phosphate (R01555, EC 2.4.1.8). Catalysed by maltose phosphorylase: DDD_0981.
- Tetrahydrobiopterin <=> 4a-Hydroxytetrahydrobiopterin. L-Phenylalanine + Tetrahydrobiopterin + Oxygen <=> L-Tyrosine + 4a-Hydroxytetrahydrobiopterin (R07211, EC 1.14.16.1). Catalysed by phenylalanine-4-hydroxylase: phhA.
- 4a-Hydroxytetrahydrobiopterin <=> Dihydrobiopterin. 4a-Hydroxytetrahydrobiopterin <=> Dihydrobiopterin + H2O (R04734, EC 4.2.1.96). Catalysed by 4a-hydroxytetrahydrobiopterin dehydratase: pcbD (DDD_3350).
- Tetrahydrobiopterin <=> 7,8-Dihydrobiopterin. Tetrahydrobiopterin + NADP+ <=> 7,8-Dihydrobiopterin + NADPH + H+ (R11765, EC 1.5.1.3). Catalysed by dihydrofolate reductase: dfrA.
- Naringenin <=> Naringenin 7-O-beta-D-glucoside. Naringenin 7-O-beta-D-glucoside + H2O <=> Naringenin + beta-D-Glucose (R13081, EC 3.2.1.21). Catalysed by beta-glucosidase: DDD_2367.
- (S)-4-Hydroxymandelonitrile <=> Dhurrin. Dhurrin + H2O <=> (S)-4-Hydroxymandelonitrile + beta-D-Glucose (R10035, EC 3.2.1.21). Catalysed by beta-glucosidase: DDD_2367.
- N-Acylsphingosine <=> Glucosylceramide. Glucosylceramide + H2O <=> D-Glucose + N-Acylsphingosine (R01498, EC 3.2.1.45). Catalysed by glucosylceramidase: DDD_2363.
- 5-Oxoproline <=> L-Glutamate. ATP + 5-Oxoproline + 2 H2O <=> ADP + Orthophosphate + L-Glutamate (R00251, EC 3.5.2.9). Catalysed by 5-oxoprolinase (ATP-hydrolysing) subunit A: DDD_2512; 5-oxoprolinase (ATP-hydrolysing) subunit B: DDD_2513; 5-oxoprolinase (ATP-hydrolysing) subunit C: DDD_2514.
- Propanoate <=> Propanoyl-CoA. ATP + Propanoate + CoA <=> AMP + Diphosphate + Propanoyl-CoA (R00925, EC 6.2.1.1, 6.2.1.17). Catalysed by acetyl-CoA synthetase: acsA; propionyl-CoA synthetase: prpE (DDD_0480).
- Propanoate <=> Propanoyl phosphate. ATP + Propanoate <=> ADP + Propanoyl phosphate (R01353, EC 2.7.2.1). Catalysed by acetate kinase: DDD_0137.
- D-Tagatose 6-phosphate <=> D-Tagatose 1,6-bisphosphate. D-Tagatose 6-phosphate + ATP <=> D-Tagatose 1,6-bisphosphate + ADP (R03236, EC 2.7.1.11). Catalysed by 6-phosphofructokinase 1: DDD_3413.
- D-Tagatose 6-phosphate <=> D-Tagatose 1,6-bisphosphate. CTP + D-Tagatose 6-phosphate <=> CDP + D-Tagatose 1,6-bisphosphate (R03237, EC 2.7.1.11). Catalysed by 6-phosphofructokinase 1: DDD_3413.
- D-Tagatose 6-phosphate <=> D-Tagatose 1,6-bisphosphate. UTP + D-Tagatose 6-phosphate <=> UDP + D-Tagatose 1,6-bisphosphate (R03238, EC 2.7.1.11). Catalysed by 6-phosphofructokinase 1: DDD_3413.
- D-Tagatose 6-phosphate <=> D-Tagatose 1,6-bisphosphate. ITP + D-Tagatose 6-phosphate <=> IDP + D-Tagatose 1,6-bisphosphate (R03239, EC 2.7.1.11). Catalysed by 6-phosphofructokinase 1: DDD_3413.
- 4-Aminobutyraldehyde <=> 4-Aminobutanoate. 4-Aminobutyraldehyde + NADP+ + H2O <=> 4-Aminobutanoate + NADPH + H+ (R01986, EC 1.2.1.3). Catalysed by aldehyde dehydrogenase (NAD+): DDD_2916.
- 4-Aminobutyraldehyde <=> 4-Aminobutanoate. 4-Aminobutyraldehyde + NAD+ + H2O <=> 4-Aminobutanoate + NADH + H+ (R02549, EC 1.2.1.3). Catalysed by aldehyde dehydrogenase (NAD+): DDD_2916.
- Putrescine <=> N-Acetylputrescine. Acetyl-CoA + Putrescine <=> CoA + N-Acetylputrescine (R01154, EC 2.3.1.57). Catalysed by diamine N-acetyltransferase: DDD_2581.
- N1-(3-Aminopropyl)agmatine <=> Spermidine. N1-(3-Aminopropyl)agmatine + H2O <=> Spermidine + Urea (R10347, EC 3.5.3.24). Catalysed by N1-aminopropylagmatine ureohydrolase: speB.
- 3,4-Dihydroxymandelaldehyde <=> 3,4-Dihydroxyphenylethyleneglycol. 3,4-Dihydroxyphenylethyleneglycol + NAD+ <=> 3,4-Dihydroxymandelaldehyde + NADH + H+ (R04880, EC 1.1.1.1). Catalysed by alcohol dehydrogenase, propanol-preferring: DDD_3297.
- L-Glutamate 5-semialdehyde <=> L-Glutamate. L-Glutamate 5-semialdehyde + NAD+ + H2O <=> L-Glutamate + NADH + H+ (R00245, EC 1.2.1.88). Catalysed by 1-pyrroline-5-carboxylate dehydrogenase: DDD_1862.
- 3'-Phosphoadenylyl sulfate <=> Adenylyl sulfate. 3'-Phosphoadenylyl sulfate + H2O <=> Adenylyl sulfate + Orthophosphate (R00508, EC 3.1.3.7). Catalysed by 3'(2'), 5'-bisphosphate nucleotidase: DDD_2261; bifunctional oligoribonuclease and PAP phosphatase NrnA: DDD_3276.
- Lactose <=> alpha-D-Glucose + D-Galactose. Lactose + H2O <=> alpha-D-Glucose + D-Galactose (R01678, EC 3.2.1.23). Catalysed by beta-galactosidase: DDD_0332.
- sn-Glycerol 3-phosphate <=> Glycerone phosphate. sn-Glycerol 3-phosphate + NAD+ <=> Glycerone phosphate + NADH + H+ (R00842, EC 1.1.1.94). Catalysed by glycerol-3-phosphate dehydrogenase (NAD(P)+): gpsA (DDD_1149).
- sn-Glycerol 3-phosphate <=> Glycerone phosphate. sn-Glycerol 3-phosphate + NADP+ <=> Glycerone phosphate + NADPH + H+ (R00844, EC 1.1.1.94). Catalysed by glycerol-3-phosphate dehydrogenase (NAD(P)+): gpsA.
- 1,2-Diacyl-sn-glycerol <=> Phosphatidate. ATP + 1,2-Diacyl-sn-glycerol <=> ADP + Phosphatidate (R02240, EC 2.7.1.107). Catalysed by diacylglycerol kinase (ATP): dgkA (DDD_3517).
- N-Acetyl-D-glucosamine 6-phosphate <=> N-Acetylmuramic acid 6-phosphate. (R)-Lactate + N-Acetyl-D-glucosamine 6-phosphate <=> N-Acetylmuramic acid 6-phosphate + H2O (R08555, EC 4.2.1.126). Catalysed by N-acetylmuramic acid 6-phosphate etherase: murQ (DDD_3522).
- 1-Aminocyclopropane-1-carboxylate <=> 2-Oxobutanoate. 1-Aminocyclopropane-1-carboxylate + H2O <=> 2-Oxobutanoate + Ammonia (R00997, EC 3.5.99.7). Catalysed by 1-aminocyclopropane-1-carboxylate deaminase: DDD_2211.
- Globotriaosylceramide <=> Globoside. H2O + Globoside <=> N-Acetyl-D-galactosamine + Globotriaosylceramide (R05963, EC 3.2.1.52). Catalysed by hexosaminidase: DDD_3609.
- GM3 <=> GM2. GM2 + H2O <=> GM3 + N-Acetyl-D-galactosamine (R06004, EC 3.2.1.52). Catalysed by hexosaminidase: DDD_3609.
- 5-Dehydro-4-deoxy-D-glucuronate <=> (4S)-4,6-Dihydroxy-2,5-dioxohexanoate (R04383, EC 5.3.1.17). Catalysed by 4-deoxy-L-threo-5-hexosulose-uronate ketol-isomerase: DDD_0340.
- 4-Deoxy-L-threo-hex-4-enopyranuronate <=> 5-Dehydro-4-deoxy-D-glucuronate (R13196, EC 4.2.99.25). Catalysed by unsaturated pyranuronate lyase: DDD_0329.
- CDP-diacylglycerol + Phosphatidylglycerol <=> Cardiolipin. Phosphatidylglycerol + CDP-diacylglycerol <=> Cardiolipin + CMP (R02030, EC 2.7.8.41). Catalysed by cardiolipin synthase (CMP-forming): DDD_2909.
- Cardiolipin <=> Phosphatidylglycerol. 2 Phosphatidylglycerol <=> Cardiolipin + Glycerol (R07390, EC 2.7.8.-). Catalysed by cardiolipin synthase A/B: DDD_2625.
- D-Glucose 6-phosphate <=> D-Fructose 6-phosphate (R00771, EC 5.3.1.9). Catalysed by glucose-6-phosphate isomerase: pgi.
- Lactosylceramide <=> Glucosylceramide. Lactosylceramide + H2O <=> Glucosylceramide + D-Galactose (R03355, EC 3.2.1.23). Catalysed by beta-galactosidase: DDD_0332.
- Lactosylceramide sulfate <=> Gangliotriaosylceramide-II3 sulfate. Gangliotriaosylceramide-II3 sulfate + H2O <=> Lactosylceramide sulfate + N-Acetyl-D-galactosamine (R12963, EC 3.2.1.52). Catalysed by hexosaminidase: DDD_3609.
- Cys-Gly <=> Glycine + L-Cysteine. Cys-Gly + H2O <=> L-Cysteine + Glycine (R00899, EC 3.4.11.2, 3.4.13.-). Catalysed by aminopeptidase N: DDD_0269; dipeptidase D: DDD_3339.
- R-S-Cysteinylglycine <=> S-Substituted L-cysteine. R-S-Cysteinylglycine + H2O <=> S-Substituted L-cysteine + Glycine (R04951, EC 3.4.11.2, 3.4.13.-). Catalysed by aminopeptidase N: DDD_0269; dipeptidase D: DDD_3339.
- Glutathione disulfide <=> Glutathione. 2 Glutathione + NADP+ <=> Glutathione disulfide + NADPH + H+ (R00115, EC 1.8.1.7). Catalysed by glutathione reductase (NADPH): DDD_0677, DDD_0915.
- Nitroalkane <=> Nitrite. Ethylnitronate + Oxygen + Reduced FMN <=> Acetaldehyde + Nitrite + FMN + H2O (R00025, EC 1.13.12.16). Catalysed by nitronate monooxygenase: npd (DDD_0180).
- 4-Hydroxy-2-oxoglutarate <=> Glyoxylate. 4-Hydroxy-2-oxoglutarate <=> Pyruvate + Glyoxylate (R00470, EC 4.1.3.42). Catalysed by 2-dehydro-3-deoxyphosphogluconate aldolase / (4S)-4-hydroxy-2-oxoglutarate aldolase: DDD_0357.
- L-Asparagine <=> L-Aspartate. L-Asparagine + H2O <=> L-Aspartate + Ammonia (R00485, EC 3.5.1.1). Catalysed by L-asparaginase: DDD_1928; L-asparaginase / beta-aspartyl-peptidase: DDD_1523, ybiK (DDD_3458).
- Nitrile <=> Ammonia. Nitrile + 2 H2O <=> Carboxylate + Ammonia (R00540, EC 3.5.5.1). Catalysed by nitrilase: DDD_1992.
- L-Asparagine <=> L-Aspartate. ATP + L-Aspartate + L-Glutamine + H2O <=> AMP + Diphosphate + L-Asparagine + L-Glutamate (R00578, EC 6.3.5.4). Catalysed by asparagine synthase (glutamine-hydrolysing): asnB (DDD_0592).
- ITP <=> IMP. ITP + H2O <=> IMP + Diphosphate (R00720, EC 3.6.1.66). Catalysed by XTP/dITP diphosphohydrolase: DDD_3392.
- ITP <=> IDP. ATP + IDP <=> ADP + ITP (R00722, EC 2.7.4.6). Catalysed by nucleoside-diphosphate kinase: ndk.
- Ethanol <=> Acetaldehyde. Ethanol + NADP+ <=> Acetaldehyde + NADPH + H+ (R00746, EC 1.1.1.2). Catalysed by alcohol dehydrogenase (NADP+): DDD_2147; alcohol dehydrogenase (NADP+): DDD_3221.
- Ethanol <=> Acetaldehyde. Ethanol + NAD+ <=> Acetaldehyde + NADH + H+ (R00754, EC 1.1.1.1). Catalysed by alcohol dehydrogenase, propanol-preferring: DDD_3297.
- Dolichyl phosphate D-mannose <=> GDP-mannose + Dolichyl phosphate. GDP-mannose + Dolichyl phosphate <=> GDP + Dolichyl phosphate D-mannose (R01009, EC 2.4.1.83). Catalysed by dolichol-phosphate mannosyltransferase: DDD_1061.
- ADP-ribose <=> D-Ribose 5-phosphate. ADP-ribose + H2O <=> AMP + D-Ribose 5-phosphate (R01054, EC 3.6.1.13, 3.6.1.-). Catalysed by ADP-ribose diphosphatase: DDD_3093.
- 2-Oxosuccinamate <=> Oxaloacetate. 2-Oxosuccinamate + H2O <=> Oxaloacetate + Ammonia (R00348, EC 3.5.1.3). Catalysed by omega-amidase: DDD_1511.
- Acyl-[acyl-carrier protein] <=> trans-2,3-Dehydroacyl-[acyl-carrier protein]. Acyl-[acyl-carrier protein] + NADP+ <=> trans-2,3-Dehydroacyl-[acyl-carrier protein] + NADPH + H+ (R01404, EC 1.3.1.10, 1.3.1.104). Catalysed by enoyl-[acyl-carrier protein] reductase I: fabI; enoyl-[acyl-carrier protein] reductase III: DDD_3154.
- Cob(I)alamin <=> Cobamide coenzyme. ATP + Cob(I)alamin <=> Triphosphate + Cobamide coenzyme (R01492, EC 2.5.1.17). Catalysed by cob(I)alamin adenosyltransferase: DDD_0055.
- Deoxycytidine <=> dCMP. dCMP + H2O <=> Deoxycytidine + Orthophosphate (R01664, EC 3.1.3.5). Catalysed by 5'-nucleotidase: DDD_3603; 5'/3'-nucleotidase: surE.
- Deoxycytidine <=> dCMP. ATP + Deoxycytidine <=> ADP + dCMP (R01666, EC 2.7.1.74). Catalysed by deoxyadenosine/deoxycytidine kinase: dnk.
- Pyridoxal <=> Pyridoxamine. Pyridoxamine + H2O + Oxygen <=> Pyridoxal + Ammonia + Hydrogen peroxide (R01710, EC 1.4.3.5). Catalysed by pyridoxamine 5'-phosphate oxidase: pdxH, DDD_3617.
- Pyridoxal <=> Pyridoxine. Pyridoxine + Oxygen <=> Pyridoxal + Hydrogen peroxide (R01711, EC 1.4.3.5). Catalysed by pyridoxamine 5'-phosphate oxidase: pdxH, DDD_3617.
- (R)-S-Lactoylglutathione <=> (R)-Lactate. (R)-S-Lactoylglutathione + H2O <=> Glutathione + (R)-Lactate (R01736, EC 3.1.2.6). Catalysed by hydroxyacylglutathione hydrolase: DDD_0305, DDD_0776.
- Imidazole-4-acetaldehyde <=> Imidazole-4-acetate. Imidazole-4-acetaldehyde + NAD+ + H2O <=> Imidazole-4-acetate + NADH + H+ (R04065, EC 1.2.1.3). Catalysed by aldehyde dehydrogenase (NAD+): DDD_2916.
- Nicotinamide-beta-riboside <=> Nicotinamide. Nicotinamide-beta-riboside + Orthophosphate <=> Nicotinamide + alpha-D-Ribose 1-phosphate (R02294, EC 2.4.2.1). Catalysed by purine-nucleoside phosphorylase: punA.
- Nicotinamide-beta-riboside <=> Nicotinamide D-ribonucleotide. Nicotinamide D-ribonucleotide + H2O <=> Nicotinamide-beta-riboside + Orthophosphate (R02323, EC 3.1.3.5). Catalysed by 5'-nucleotidase: DDD_3603; 5'/3'-nucleotidase: surE.
- Nicotinamide D-ribonucleotide <=> NAD+. ATP + Nicotinamide D-ribonucleotide <=> Diphosphate + NAD+ (R00137, EC 2.7.7.18). Catalysed by nicotinate-nucleotide adenylyltransferase: nadD.
- Nicotinamide D-ribonucleotide <=> Nicotinamide. Nicotinamide D-ribonucleotide + Diphosphate <=> Nicotinamide + 5-Phospho-alpha-D-ribose 1-diphosphate (R01271, EC 2.4.2.12). Catalysed by nicotinamide phosphoribosyltransferase: nadV (DDD_0647).
- Deoxycytidine <=> Deoxyuridine. Deoxycytidine + H2O <=> Deoxyuridine + Ammonia (R02485, EC 3.5.4.5). Catalysed by cytidine deaminase: cdd.
- Deoxyuridine <=> dUMP. ATP + Deoxyuridine <=> ADP + dUMP (R02099, EC 2.7.1.21). Catalysed by thymidine kinase: tdk.
- Deoxyuridine <=> dUMP. dUMP + H2O <=> Deoxyuridine + Orthophosphate (R02102, EC 3.1.3.5). Catalysed by 5'-nucleotidase: DDD_3603; 5'/3'-nucleotidase: surE.
- Deoxyuridine <=> Uracil. Deoxyuridine + Orthophosphate <=> Uracil + 2-Deoxy-D-ribose 1-phosphate (R02484, EC 2.4.2.3, 2.4.2.1). Catalysed by uridine phosphorylase: DDD_3280; purine-nucleoside phosphorylase: punA.
- beta-D-Fructose 6-phosphate <=> alpha-D-Glucose 6-phosphate. alpha-D-Glucose 6-phosphate <=> beta-D-Fructose 6-phosphate (R02740, EC 5.3.1.9). Catalysed by glucose-6-phosphate isomerase: pgi.
- 2-Deoxy-D-ribose 5-phosphate <=> D-Glyceraldehyde 3-phosphate. 2-Deoxy-D-ribose 5-phosphate <=> D-Glyceraldehyde 3-phosphate + Acetaldehyde (R01066, EC 4.1.2.4). Catalysed by deoxyribose-phosphate aldolase: deoC (DDD_0208).
- 3-Oxoacyl-[acyl-carrier protein] <=> (3R)-3-Hydroxyacyl-[acyl-carrier protein]. (3R)-3-Hydroxyacyl-[acyl-carrier protein] + NADP+ <=> 3-Oxoacyl-[acyl-carrier protein] + NADPH + H+ (R02767, EC 1.1.1.100). Catalysed by 3-oxoacyl-[acyl-carrier protein] reductase: DDD_2056, DDD_2710, fabG.
- (3R)-3-Hydroxyacyl-[acyl-carrier protein] <=> trans-2,3-Dehydroacyl-[acyl-carrier protein]. (3R)-3-Hydroxyacyl-[acyl-carrier protein] <=> trans-2,3-Dehydroacyl-[acyl-carrier protein] + H2O (R10208, EC 4.2.1.59). Catalysed by 3-hydroxyacyl-[acyl-carrier-protein] dehydratase: fabZ; UDP-3-O-[3-hydroxymyristoyl] N-acetylglucosamine deacetylase / 3-hydroxyacyl-[acyl-carrier-protein] dehydratase: DDD_2879.
- UDP-N-acetylmuramoyl-L-alanine <=> UDP-N-acetylmuramoyl-L-alanyl-D-glutamate. ATP + UDP-N-acetylmuramoyl-L-alanine + D-Glutamate <=> ADP + Orthophosphate + UDP-N-acetylmuramoyl-L-alanyl-D-glutamate (R02783, EC 6.3.2.9). Catalysed by UDP-N-acetylmuramoylalanine--D-glutamate ligase: murD (DDD_0800).
- UDP-N-acetylmuramoyl-L-alanyl-gamma-D-glutamyl-L-lysine <=> UDPMurNAc(oyl-L-Ala-D-gamma-Glu-L-Lys-D-Ala-D-Ala). ATP + UDP-N-acetylmuramoyl-L-alanyl-gamma-D-glutamyl-L-lysine + D-Alanyl-D-alanine <=> ADP + Orthophosphate + UDPMurNAc(oyl-L-Ala-D-gamma-Glu-L-Lys-D-Ala-D-Ala) (R04573, EC 6.3.2.10). Catalysed by UDP-N-acetylmuramoyl-tripeptide--D-alanyl-D-alanine ligase: murF.
- UDPMurNAc(oyl-L-Ala-D-gamma-Glu-L-Lys-D-Ala-D-Ala) <=> MurAc(oyl-L-Ala-D-gamma-Glu-L-Lys-D-Ala-D-Ala)-diphospho-undecaprenol. UDPMurNAc(oyl-L-Ala-D-gamma-Glu-L-Lys-D-Ala-D-Ala) + di-trans,poly-cis-Undecaprenyl phosphate <=> UMP + MurAc(oyl-L-Ala-D-gamma-Glu-L-Lys-D-Ala-D-Ala)-diphospho-undecaprenol (R05629, EC 2.7.8.13). Catalysed by phospho-N-acetylmuramoyl-pentapeptide-transferase: mraY.
- MurAc(oyl-L-Ala-D-gamma-Glu-L-Lys-D-Ala-D-Ala)-diphospho-undecaprenol <=> Undecaprenyl-diphospho-N-acetylmuramoyl-(N-acetylglucosamine)-L-alanyl-gamma-D-glutamyl-L-lysyl-D-alanyl-D-alanine. MurAc(oyl-L-Ala-D-gamma-Glu-L-Lys-D-Ala-D-Ala)-diphospho-undecaprenol + UDP-N-acetyl-alpha-D-glucosamine <=> Undecaprenyl-diphospho-N-acetylmuramoyl-(N-acetylglucosamine)-L-alanyl-gamma-D-glutamyl-L-lysyl-D-alanyl-D-alanine + UDP (R05662, EC 2.4.1.227). Catalysed by UDP-N-acetylglucosamine--N-acetylmuramyl-(pentapeptide) pyrophosphoryl-undecaprenol N-acetylglucosamine transferase: murG.
- XTP <=> Xanthosine 5'-phosphate. XTP + H2O <=> Xanthosine 5'-phosphate + Diphosphate (R02720, EC 3.6.1.66). Catalysed by XTP/dITP diphosphohydrolase: DDD_3392.
- Pantetheine <=> Pantetheine 4'-phosphate. ATP + Pantetheine <=> ADP + Pantetheine 4'-phosphate (R02971, EC 2.7.1.33). Catalysed by type III pantothenate kinase: DDD_2000.
- Leukotriene B4 <=> Leukotriene A4. Leukotriene A4 + H2O <=> Leukotriene B4 (R03057, EC 3.3.2.6). Catalysed by leukotriene-A4 hydrolase: DDD_0067.
- UDP-N-acetylmuramoyl-L-alanine <=> UDP-N-acetylmuramate. ATP + UDP-N-acetylmuramate + L-Alanine <=> ADP + Orthophosphate + UDP-N-acetylmuramoyl-L-alanine (R03193, EC 6.3.2.8). Catalysed by UDP-N-acetylmuramate--alanine ligase: murC (DDD_0797).
- 4-Trimethylammoniobutanal <=> 4-Trimethylammoniobutanoate. 4-Trimethylammoniobutanal + NAD+ + H2O <=> 4-Trimethylammoniobutanoate + NADH + H+ (R03283, EC 1.2.1.3). Catalysed by aldehyde dehydrogenase (NAD+): DDD_2916.
- Vitamin K1 epoxide <=> Phylloquinol. Gla protein + Vitamin K1 epoxide + H2O <=> Gla protein precursor + Phylloquinol + CO2 + Oxygen (R05144, EC 4.1.1.90). Catalysed by vitamin K-dependent gamma-carboxylase: DDD_0997.
- 3'-AMP <=> Adenosine. 3'-AMP + H2O <=> Adenosine + Orthophosphate (R01562, EC 3.1.3.6). Catalysed by 5'/3'-nucleotidase: surE.
- 3'-UMP <=> Uridine. 3'-UMP + H2O <=> Uridine + Orthophosphate (R01877, EC 3.1.3.6). Catalysed by 5'/3'-nucleotidase: surE.
- Carbamate <=> Carbamoyl phosphate. ATP + Carbamate <=> ADP + Carbamoyl phosphate (R01395, EC 6.3.5.5). Catalysed by carbamoyl-phosphate synthase large subunit: carB; carbamoyl-phosphate synthase small subunit: carA.
- D-Allose 6-phosphate <=> D-Allulose 6-phosphate (R09030, EC 5.3.1.6). Catalysed by ribose 5-phosphate isomerase B: rpiB.
- L-Selenocysteine <=> L-Alanine + Hydrogen selenide. L-Selenocysteine + Reduced acceptor <=> Hydrogen selenide + L-Alanine + Acceptor (R03599, EC 4.4.1.16). Catalysed by cysteine desulfurase / selenocysteine lyase: sufS (DDD_1317).
- Glutaminyl-tRNA <=> L-Glutamine. ATP + L-Glutamine + tRNA(Gln) <=> AMP + Diphosphate + Glutaminyl-tRNA (R03652, EC 6.1.1.18). Catalysed by glutaminyl-tRNA synthetase: DDD_1413.
- 3'-CMP <=> Cytidine. 3'-CMP + H2O <=> Cytidine + Orthophosphate (R02370, EC 3.1.3.6). Catalysed by 5'/3'-nucleotidase: surE.
- Globoside <=> alpha-D-Galactosyl-(1->4)-beta-D-galactosyl-(1->4)-beta-D-glucosyl-(1<->1)-ceramide. alpha-D-Galactosyl-(1->4)-beta-D-galactosyl-(1->4)-beta-D-glucosyl-(1<->1)-ceramide + N-Acetyl-D-galactosamine <=> Globoside + H2O (R04184, EC 3.2.1.52). Catalysed by hexosaminidase: DDD_3609.
- N-Acetyl-D-galactosaminyl-(N-acetylneuraminyl)-D-galactosyl-D-glucosylceramide <=> GM3. N-Acetyl-D-galactosaminyl-(N-acetylneuraminyl)-D-galactosyl-D-glucosylceramide + H2O <=> GM3 + N-Acetyl-D-galactosamine (R04586, EC 3.2.1.52). Catalysed by hexosaminidase: DDD_3609.
- 5-Hydroxyindoleacetaldehyde <=> 5-Hydroxyindoleacetate. 5-Hydroxyindoleacetaldehyde + NAD+ + H2O <=> 5-Hydroxyindoleacetate + H+ + NADH (R04903, EC 1.2.1.3). Catalysed by aldehyde dehydrogenase (NAD+): DDD_2916.
- L-Selenocystathionine <=> Selenohomocysteine. L-Selenocystathionine + H2O <=> Selenohomocysteine + Ammonia + Pyruvate (R04941, EC 4.4.1.13). Catalysed by cysteine-S-conjugate beta-lyase: DDD_0134, metC.
- Selenohomocysteine <=> L-Selenomethionine. Selenohomocysteine + 5-Methyltetrahydropteroyltri-L-glutamate <=> L-Selenomethionine + Tetrahydropteroyltri-L-glutamate (R09365, EC 2.1.1.13). Catalysed by 5-methyltetrahydrofolate--homocysteine methyltransferase: DDD_1817, DDD_1818.
- L-Selenomethionine <=> Methaneselenol. L-Selenomethionine + H2O <=> Methaneselenol + Ammonia + 2-Oxobutanoate (R04770, EC 4.4.1.11). Catalysed by methionine-gamma-lyase: DDD_1693.
- L-Selenomethionine <=> Selenomethionyl-tRNA(Met). ATP + L-Selenomethionine + tRNA(Met) <=> AMP + Diphosphate + Selenomethionyl-tRNA(Met) (R04773, EC 6.1.1.10). Catalysed by methionyl-tRNA synthetase: metG (DDD_1757).
- GA2 <=> Lactosylceramide. GA2 + H2O <=> Lactosylceramide + N-Acetyl-D-galactosamine (R03492, EC 3.2.1.52). Catalysed by hexosaminidase: DDD_3609.
- Guanosine 3'-phosphate <=> Guanosine. Guanosine 3'-phosphate + H2O <=> Guanosine + Orthophosphate (R02148, EC 3.1.3.6). Catalysed by 5'/3'-nucleotidase: surE.
- trans-3-Chloroacrylic acid <=> trans-3-Chloroallyl aldehyde. trans-3-Chloroallyl aldehyde + H2O <=> trans-3-Chloroacrylic acid + 2 H+ (R05237, EC 1.2.1.3). Catalysed by aldehyde dehydrogenase (NAD+): DDD_2916.
- trans-3-Chloroallyl aldehyde <=> trans-3-Chloro-2-propene-1-ol. trans-3-Chloro-2-propene-1-ol + NAD+ <=> trans-3-Chloroallyl aldehyde + NADH + H+ (R05233, EC 1.1.1.1). Catalysed by alcohol dehydrogenase, propanol-preferring: DDD_3297.
- cis-3-Chloroacrylic acid <=> cis-3-Chloroallyl aldehyde. cis-3-Chloroallyl aldehyde + H2O <=> cis-3-Chloroacrylic acid + 2 H+ (R05238, EC 1.2.1.3). Catalysed by aldehyde dehydrogenase (NAD+): DDD_2916.
- cis-3-Chloroallyl aldehyde <=> cis-3-Chloro-2-propene-1-ol. cis-3-Chloro-2-propene-1-ol + NAD+ <=> cis-3-Chloroallyl aldehyde + NADH + H+ (R05234, EC 1.1.1.1). Catalysed by alcohol dehydrogenase, propanol-preferring: DDD_3297.
- Chloroacetic acid <=> Chloroacetaldehyde. Chloroacetaldehyde + NAD+ + H2O <=> Chloroacetic acid + NADH + H+ (R05286, EC 1.2.1.3). Catalysed by aldehyde dehydrogenase (NAD+): DDD_2916.
- Chloroacetic acid <=> Glycolate. Chloroacetic acid + H2O <=> Glycolate + Hydrochloric acid (R05287, EC 3.8.1.2). Catalysed by 2-haloacid dehalogenase: dehII (DDD_3117).
- cis-2-Chloro-4-carboxymethylenebut-2-en-1,4-olide <=> 2-Chloromaleylacetate. cis-2-Chloro-4-carboxymethylenebut-2-en-1,4-olide + H2O <=> 2-Chloromaleylacetate (R05511, EC 3.1.1.45). Catalysed by carboxymethylenebutenolidase: DDD_3336.
- L-Allothreonine <=> Glycine. L-Allothreonine <=> Glycine + Acetaldehyde (R06171, EC 4.1.2.48). Catalysed by threonine aldolase: DDD_3004.
- 4-Fluoromuconolactone <=> 2-Maleylacetate. 4-Fluoromuconolactone + H2O <=> 2-Maleylacetate + Hydrofluoric acid (R08121, EC 3.1.1.45). Catalysed by carboxymethylenebutenolidase: DDD_3336.
- 2,3-Epoxymenaquinone <=> Menaquinol. 2,3-Epoxymenaquinone + Gla protein + H2O <=> Menaquinol + Gla protein precursor + CO2 + Oxygen (R09991, EC 4.1.1.90). Catalysed by vitamin K-dependent gamma-carboxylase: DDD_0997.
- Linamarin <=> Acetone cyanohydrin. Linamarin + H2O <=> Acetone cyanohydrin + beta-D-Glucose (R10040, EC 3.2.1.21). Catalysed by beta-glucosidase: DDD_2367.
- L-Allothreonine <=> L-2-Amino-3-oxobutanoic acid. L-Allothreonine + NADP+ <=> L-2-Amino-3-oxobutanoic acid + NADPH + H+ (R10851, EC 1.1.1.381). Catalysed by 3-hydroxy acid dehydrogenase / malonic semialdehyde reductase: DDD_1138.
- (S)-2-Aminobutanoate <=> 2-Oxobutanoate. (S)-2-Aminobutanoate + 2-Oxoglutarate <=> 2-Oxobutanoate + L-Glutamate (R10991, EC 2.6.1.42). Catalysed by branched-chain amino acid aminotransferase: ilvE, DDD_3342.
- gamma-L-Glutamyl-L-2-aminobutyrate <=> Ophthalmate. ATP + gamma-L-Glutamyl-L-2-aminobutyrate + Glycine <=> ADP + Orthophosphate + Ophthalmate (R10994, EC 6.3.2.3). Catalysed by glutathione synthase: DDD_3067.
- H. pylori KDO2-lipid IVA <=> Stearoyl-KDO2-lipid IVA. Octadecanoyl-[acyl-carrier protein] + H. pylori KDO2-lipid IVA <=> Stearoyl-KDO2-lipid IVA + Acyl-carrier protein (R12193, EC 2.3.1.-). Catalysed by Kdo2-lipid IVA lauroyltransferase/acyltransferase: DDD_3008.
- Daidzin <=> Daidzein. Daidzin + H2O <=> Daidzein + beta-D-Glucose (R13051, EC 3.2.1.21). Catalysed by beta-glucosidase: DDD_2367.
- Acyl-[acyl-carrier protein] + Malonyl-[acyl-carrier protein] <=> 3-Oxoacyl-[acyl-carrier protein] + CO2 + Acyl-carrier protein (R02768, EC 2.3.1.179, 2.3.1.41). Catalysed by 3-oxoacyl-[acyl-carrier-protein] synthase I: DDD_3150; 3-oxoacyl-[acyl-carrier-protein] synthase II: DDD_1197, fabF.

[Other genes on the map]
- ccoP (DDD_0198): cytochrome c oxidase (Chain III) [K00406]
- DDD_0197: hypothetical protein [K00407]
- DDD_2928: fatty acid desaturase [K00507; EC 1.14.19.1]
- DDD_1349: ATP synthase F0, A subunit [K02108]
- atpF (DDD_1347): ATP synthase B chain [K02109]
- DDD_1348: hypothetical protein [K02110]
- atpA (DDD_1344): ATP synthase subunit alpha [K02111; EC 7.1.2.2, 7.2.2.1]
- atpB (DDD_1211): ATP synthase subunit beta [K02112; EC 7.1.2.2, 7.2.2.1]
- atpD (DDD_1346): ATP synthase delta chain [K02113]
- atpC (DDD_1210): ATP synthase F1, epsilon subunit [K02114]
- atpG (DDD_1342): ATP synthase gamma chain [K02115]
- ctaD (DDD_1084): heme/copper-type cytochrome/quinol oxidase, subunit 1 [K02274; EC 7.1.1.9]
- ctaC (DDD_1085): cytochrome c oxidase subunit 2 [K02275; EC 7.1.1.9]
- cyoC (DDD_1600): cytochrome oxidase subunit III [K02276; EC 7.1.1.9]
- ctaE (DDD_1601): cytochrome oxidase subunit III [K02276; EC 7.1.1.9]
- DDD_1599: hypothetical protein [K02277; EC 7.1.1.9]
- DDD_0382: putative ADP-heptose:LPS heptosyltransferase [K02843; EC 2.4.99.24]
- DDD_1449: O-Antigen Polymerase family [K02847; EC 2.4.99.26]
- ftsI (DDD_0803): putative penicillin-binding protein [K03587; EC 3.4.16.4]
- ndh (DDD_3570): NADH:quinone dehydrogenase [K03885; EC 1.6.5.9]
- mrcA (DDD_1253): membrane carboxypeptidase/penicillin-binding protein [K05366; EC 2.4.99.28, 3.4.16.4]
- pbpC (DDD_1284): penicillin-binding protein [K05367; EC 2.4.99.28]
- DDD_0502: DUF1001 domain containing protein [K05383]
- mrdA (DDD_1980): cell division protein FtsI/penicillin-binding protein [K05515; EC 3.4.16.4]
- DDD_2394: gamma-carotene desaturase [K10210; EC 1.14.99.44]
- ccoN (DDD_0196): putative cytochrome oxidase subunit (Cbb3-type) [K15862; EC 7.1.1.9]

[Modules complete in this genome]
- Lysine biosynthesis, DAP aminotransferase pathway, aspartate => lysine (M00527)
- Tryptophan biosynthesis, chorismate => tryptophan (M00023)
- C10-C20 isoprenoid biosynthesis, bacteria (M00364)
- Histidine biosynthesis, PRPP => histidine (M00026)
- Methionine degradation (M00035)
- De novo purine biosynthesis, PRPP + glutamine => IMP (M00048)
- Adenine ribonucleotide biosynthesis, IMP => ADP,ATP (M00049)
- Guanine ribonucleotide biosynthesis, IMP => GDP,GTP (M00050)
- Pyrimidine ribonucleotide biosynthesis, UMP => UDP/UTP,CDP/CTP (M00052)
- Cytochrome c oxidase, cbb3-type (M00156)
- Deoxyribonucleotide biosynthesis, ADP/GDP/CDP/UDP => dATP/dGTP/dCTP/dUTP (M00053)
- beta-Oxidation, acyl-CoA synthesis (M00086)
- CMP-KDO biosynthesis, ribulose-5P => CMP-KDO (M00063)
- Histidine degradation, histidine => N-formiminoglutamate => glutamate (M00045)
- Citrate cycle, first carbon oxidation, oxaloacetate => 2-oxoglutarate (M00010)
- Citrate cycle, second carbon oxidation, 2-oxoglutarate => oxaloacetate (M00011)
- Glycolysis, core module involving three-carbon compounds (M00002)
- Gluconeogenesis, oxaloacetate => fructose-6P (M00003)
- PRPP biosynthesis, ribose-5P => PRPP (M00005)
- Pentose phosphate pathway, non-oxidative phase, fructose-6P => ribose-5P (M00007)
- Citrate cycle (TCA cycle, Krebs cycle) (M00009)
- Threonine biosynthesis, aspartate => homoserine => threonine (M00018)
- Coenzyme A biosynthesis, pantothenate => CoA (M00120)
- Heme biosynthesis, plants and bacteria, glutamate => heme (M00121)
- Biotin biosynthesis, pimeloyl-ACP/CoA => biotin (M00123)
- Lycopene biosynthesis, geranylgeranyl-PP => lycopene (M00097)
- Cytochrome c oxidase, prokaryotes (M00155)
- Glycine cleavage system (M00621)
- F-type ATPase, prokaryotes and chloroplasts (M00157)
- Phosphate acetyltransferase-acetate kinase pathway, acetyl-CoA => acetate (M00579)
- Fatty acid biosynthesis, initiation (M00082)
- Fatty acid biosynthesis, elongation (M00083)
- CAM (Crassulacean acid metabolism), dark (M00168)
- Pyruvate oxidation, pyruvate => acetyl-CoA (M00307)
- Phosphatidylethanolamine (PE) biosynthesis, PA => PS => PE (M00093)
- dTDP-L-Rha biosynthesis, Glc-1P => dTDP-L-Rha (M00793)
- Glycogen biosynthesis, glucose-1P => glycogen/starch (M00854)
- Lipoic acid biosynthesis, plants and bacteria, octanoyl-ACP => dihydrolipoyl-E2/H (M00881)
- UDP-L-FucNAc biosynthesis, UDP-GlcNAc => UDP-L-FucNAc (M00923)
- Proline degradation, proline => glutamate (M00970)
- Proline metabolism (M00972)
- GDP-L-Fuc biosynthesis, GDP-Man => GDP-L-Fuc (M01016)
- UDP-GalNAcA biosynthesis, UDP-GlcNAc => UDP-GalNAcA (M01036)
- GDP-D-Rha4N biosynthesis, Fru-6P => GDP-D-Rha4N (M01006)
- CMP-Leg5Ac7Ac biosynthesis, UDP-BacNAc4NAc => CMP-Leg5Ac7Ac (M01011)
- Zeaxanthin biosynthesis, lycopene => beta-carotene => zeaxanthin (M01045)
- GDP-Man biosynthesis, Fru-6P => GDP-Man (M01000)

[Related pathways]
- Glycolysis / Gluconeogenesis; Citrate cycle (TCA cycle); Pentose phosphate pathway; Pentose and glucuronate interconversions; Fructose and mannose metabolism; Galactose metabolism; Ascorbate and aldarate metabolism; Fatty acid biosynthesis; Fatty acid degradation; Mycolic acid biosynthesis; Ubiquinone and other terpenoid-quinone biosynthesis; Oxidative phosphorylation; Arginine biosynthesis; Purine metabolism; Pyrimidine metabolism; Alanine, aspartate and glutamate metabolism; Glycine, serine and threonine metabolism; Monobactam biosynthesis; Cysteine and methionine metabolism; Valine, leucine and isoleucine degradation; Valine, leucine and isoleucine biosynthesis; Lysine biosynthesis; Lysine degradation; Penicillin and cephalosporin biosynthesis; Arginine and proline metabolism; Histidine metabolism; Tyrosine metabolism; Phenylalanine metabolism; Chlorocyclohexane and chlorobenzene degradation; Benzoate degradation; Fluorobenzoate degradation; Tryptophan metabolism; Phenylalanine, tyrosine and tryptophan biosynthesis; Novobiocin biosynthesis; beta-Alanine metabolism; Taurine and hypotaurine metabolism; Selenocompound metabolism; Cyanoamino acid metabolism; D-Amino acid metabolism; Glutathione metabolism; Starch and sucrose metabolism; Other glycan degradation; Amino sugar and nucleotide sugar metabolism; Streptomycin biosynthesis; Polyketide sugar unit biosynthesis; Acarbose and validamycin biosynthesis; Lipopolysaccharide biosynthesis; O-Antigen nucleotide sugar biosynthesis; Exopolysaccharide biosynthesis; Peptidoglycan biosynthesis; Teichoic acid biosynthesis; Glycerolipid metabolism; Glycerophospholipid metabolism; alpha-Linolenic acid metabolism; Sphingolipid metabolism; Pyruvate metabolism; Xylene degradation; Toluene degradation; Chloroalkane and chloroalkene degradation; Naphthalene degradation; Aminobenzoate degradation; Glyoxylate and dicarboxylate metabolism; Nitrotoluene degradation; Propanoate metabolism; Styrene degradation; Butanoate metabolism; One carbon pool by folate; Methane metabolism; Carbon fixation by Calvin cycle; Other carbon fixation pathways; Thiamine metabolism; Riboflavin metabolism; Vitamin B6 metabolism; Nicotinate and nicotinamide metabolism; Pantothenate and CoA biosynthesis; Biotin metabolism; Lipoic acid metabolism; Folate biosynthesis; Porphyrin metabolism; Terpenoid backbone biosynthesis; Carotenoid biosynthesis; Pinene, camphor and geraniol degradation; Nitrogen metabolism; Sulfur metabolism; Caprolactam degradation; Degradation of flavonoids; Biosynthesis of various plant secondary metabolites; Biosynthesis of unsaturated fatty acids
